Path2Models BMID000000141355: Reactions with no subsystem (part 1 of 3)
Organism: Helicobacter mustelae (strain ATCC 43772 / LMG 18044 / NCTC 12198 / 12198)
417 reactions and 205 genes.

1. R07462 (MNXR17316_i), EC 2.7.7.73
   C15814 <=> C15815  (intracellular)
   Genes: HMU13210

2. citrate hydroxymutase (MNXR30608_i), EC 4.2.1.3
   isocitrate(3-) <=> citrate  (intracellular)
   Genes: HMU05550

3. citrate oxaloacetate-lyase (forming acetate from the pro-S carboxymethyl group of citrate) (MNXR1171_i), EC 4.1.3.6
   citrate <=> acetate + oxaloacetate  (intracellular)
   Genes: HMU04620

4. MNXR52452_i, EC 1.1.5.4
   a menaquinol + oxaloacetate <=> a menaquinone + (S)-malate  (intracellular)
   Genes: MetaCyc_GJBK_744_MONOMER

5. MNXR52112_i, EC 1.3.5.4
   succinate(2-) + a menaquinone <=> a menaquinol + fumarate(2-)  (intracellular)
   Genes: MetaCyc_GJBK_1421_MONOMER

6. MNXR63934_i, EC 1.3.5.3
   protoporphyrinogen(2-) + 3 a menaquinone <=> 3 a menaquinol + Protoporphyrin  (intracellular)

7. MNXR52433_i, EC 1.7.2.3
   H2O + trimethylamine + a menaquinone <=> H(+) + a menaquinol + trimethylamine N-oxide  (intracellular)
   Genes: MetaCyc_GJBK_1126_MONOMER

8. succinate:acceptor oxidoreductase (MNXR56677_i), EC 1.3.99.1
   AH2 + fumarate(2-) <=> succinate(2-) + an oxidized electron acceptor  (intracellular)
   Genes: HMU13880 or HMU13890 or HMU13900 or MetaCyc_GJBK_1421_MONOMER or MetaCyc_GJBK_1422_MONOMER or MetaCyc_GJBK_1423_MONOMER

9. donor:hydrogen-peroxide oxidoreductase (MNXR59494_i), EC 1.11.1.16, 1.11.1.21, 1.11.1.7
   2 H2O + an oxidized electron acceptor <=> hydrogen peroxide + AH2  (intracellular)
   Genes: MetaCyc_GJBK_1046_MONOMER

10. hydrogen:(acceptor) oxidoreductase (MNXR57817_i), EC 1.12.1.2, 1.12.2.1, 1.12.99.6
   AH2 <=> an oxidized electron acceptor + H2  (intracellular)
   Genes: MetaCyc_GJBK_1016_MONOMER

11. MNXR61977_i, EC 1.14.99.3
   2 H(+) + 3 AH2 + heme b + 3 dioxygen <=> Fe(2+) + 3 H2O + biliverdin(2-) + carbon monoxide + 3 an oxidized electron acceptor  (intracellular)
   Genes: MetaCyc_GJBK_438_MONOMER

12. NADH:acceptor oxidoreductase (MNXR56309_i), EC 1.6.99.3, 1.6.99.5
   H(+) + NADH(2-) + an oxidized electron acceptor <=> AH2 + NAD(+)  (intracellular)
   Genes: MetaCyc_GJBK_192_MONOMER or MetaCyc_GJBK_952_MONOMER

13. (R)-2-hydroxy-acid:acceptor 2-oxidoreductase (MNXR56597_i), EC 1.1.99.6
   pyruvate + AH2 <=> (R)-lactate + an oxidized electron acceptor  (intracellular)
   Genes: MetaCyc_GJBK_820_MONOMER

14. MNXR63289_i
   H(+) + 2-acetyllactate + an oxidized electron acceptor <=> CO(2) + butane-2,3-dione + AH2  (intracellular)

15. ammonia monooxygenase (MNXR61178_i), EC 1.14.99.39
   H2O + hydroxylamine + an oxidized electron acceptor <=> NH4(+) + AH2 + dioxygen  (intracellular)

16. MNXR62055_i, EC 1.14.-.-
   H2O + 3-demethylubiquinol-8 + an oxidized electron acceptor <=> 5-methoxy-2-methyl-3-octaprenylhydroquinone + AH2 + dioxygen  (intracellular)

17. MNXR36762_i, EC 2.1.1.201
   H(+) + 5-methoxy-2-methyl-3-octaprenylhydroquinone + S-adenosyl-L-homocysteine <=> S-adenosyl-L-methionine + 6-methoxy-2-octaprenylhydroquinone  (intracellular)
   Genes: MetaCyc_GJBK_866_MONOMER

18. MNXR36761_i, EC 1.14.13.-
   H2O + NADP(+) + 6-methoxy-2-octaprenylhydroquinone <=> H(+) + 2-methoxy-6-(all-trans-octaprenyl)phenol + dioxygen + NADPH  (intracellular)

19. superoxide:superoxide oxidoreductase (MNXR4893_i), EC 1.15.1.1
   2 H(+) + 2 superoxide <=> hydrogen peroxide + dioxygen  (intracellular)
   Genes: MetaCyc_GJBK_1319_MONOMER

20. MNXR22215_i
   2 Fe(2+) + 2 dioxygen <=> 2 Fe(3+) + 2 superoxide  (intracellular)

21. Fe2+:NAD+ oxidoreductase (MNXR7459_i), EC 1.16.1.2, 1.16.1.7
   H(+) + 2 Fe(2+) + NAD(+) <=> NADH(2-) + 2 Fe(3+)  (intracellular)
   Genes: MetaCyc_GJBK_75_MONOMER

22. MNXR62621_i
   H(+) + Fe(2+) + hydrogen peroxide <=> Fe(3+) + H2O + hydroxyl  (intracellular)

23. MNXR62372_i
   H(+) + 8-oxo-dGTP <=> dGTP(3-) + hydroxyl  (intracellular)

24. MNXR62371_i
   H(+) + 8-oxo-GTP <=> GTP + hydroxyl  (intracellular)

25. MNXR24366_i
   H2O + dGTP(3-) + an oxidized flavodoxin <=> a reduced flavodoxin + GTP  (intracellular)

26. MNXR24364_i
   H2O + an oxidized flavodoxin + dUTP(3-) <=> UTP (3-) + a reduced flavodoxin  (intracellular)

27. MNXR24363_i
   H2O + dCTP(3-) + an oxidized flavodoxin <=> a reduced flavodoxin + CTP(3-)  (intracellular)

28. MNXR24365_i
   H2O + dATP + an oxidized flavodoxin <=> ATP + a reduced flavodoxin  (intracellular)

29. MNXR20673_i, EC 1.2.99.-
   H(+) + CoA + pyruvate + an oxidized flavodoxin <=> CO(2) + acetyl-CoA(4-) + a reduced flavodoxin  (intracellular)
   Genes: MetaCyc_GJBK_568_MONOMER or MetaCyc_GJBK_569_MONOMER

30. Acetyl-CoA:carbon-dioxide ligase (ADP-forming) (MNXR48676_i), EC 6.4.1.2
   acetyl-CoA(4-) + Carboxybiotin-carboxyl-carrier protein <=> malonyl-CoA(5-) + Holo-[carboxylase]  (intracellular)
   Genes: HMU01340 or HMU02340 or HMU02350 or HMU05490

31. biotin-carboxyl-carrier-protein:carbon-dioxide ligase (ADP-forming) (MNXR48675_i), EC 6.3.4.14
   ATP + bicarbonate + Holo-[carboxylase] <=> Carboxybiotin-carboxyl-carrier protein + ADP + phosphate  (intracellular)
   Genes: HMU02350 or HMU01340 or HMU02340 or HMU05490

32. pyruvate:NAD+ 2-oxidoreductase (CoA-acetylating) (MNXR4132_i), EC 1.2.1.-, 1.2.1.51, 1.2.4.1, 1.8.1.4, 2.3.1.12
   CoA + pyruvate + NAD(+) <=> NADH(2-) + CO(2) + acetyl-CoA(4-)  (intracellular)
   Genes: HMU05400 or HMU05410 or HMU05420 or HMU05430

33. MNXR24111_i, EC 2.3.1.12
   CoA + a [pyruvate dehydrogenase E2 protein] N6-S-acetyldihydrolipoyl-L-lysine <=> a [pyruvate dehydrogenase E2 protein] N6-dihydrolipoyl-L-lysine + acetyl-CoA(4-)  (intracellular)

34. MNXR24110_i, EC 1.8.1.4
   H(+) + NADH(2-) + a [pyruvate dehydrogenase E2 protein] N6-lipoyl-L-lysine <=> a [pyruvate dehydrogenase E2 protein] N6-dihydrolipoyl-L-lysine + NAD(+)  (intracellular)

35. 2-Oxoglutarate dehydrogenase complex (MNXR595_i), EC 1.2.1.52, 1.2.4.2, 1.8.1.4, 2.3.1.61
   CoA + 2-oxoglutarate + NAD(+) <=> NADH(2-) + CO(2) + succinyl-CoA(5-)  (intracellular)
   Genes: HMU04720 or HMU04730 or HMU04740 or HMU04750

36. 2-oxoglutarate:[dihydrolipoyllysine-residue succinyltransferase]-lipoyllysine 2-oxidoreductase (decarboxylating, acceptor-succinylating) (MNXR48458_i), EC 1.2.4.2
   2 H(+) + 2-oxoglutarate + Enzyme N6-(lipoyl)lysine <=> CO(2) + [Dihydrolipoyllysine-residue succinyltransferase] S-succinyldihydrolipoyllysine  (intracellular)
   Genes: HMU04720 or HMU04730 or HMU04740 or HMU04750

37. RXN-13158.c (MNXR5662_i), EC 1.1.1.85
   NAD(+) + (2R,3S)-3-isopropylmalate(2-) <=> NADH(2-) + CO(2) + 4-methyl-2-oxopentanoate  (intracellular)
   Genes: HMU10170 or MetaCyc_GJBK_1044_MONOMER

38. MNXR61625_i
   CoA + 2-oxoglutarate + NAD(+) <=> NADH(2-) + CO(2) + succinyl-CoA  (intracellular)

39. MNXR64187_i, EC 6.2.1.5
   ADP + phosphate + succinyl-CoA <=> CoA + succinate(2-) + ATP  (intracellular)

40. MNXR64189_i, EC 1.3.5.1
   succinate(2-) + L-glutamine residue <=> an ubiquinol + fumarate(2-)  (intracellular)
   Genes: MetaCyc_GJBK_1422_MONOMER

41. MNXR63948_i, EC 1.3.5.2, 1.3.99.11
   (S)-dihydroorotate + L-glutamine residue <=> an ubiquinol + orotate  (intracellular)
   Genes: MetaCyc_GJBK_1438_MONOMER

42. MNXR63940_i, EC 1.7.99.4
   nitrite + H2O + L-glutamine residue <=> an ubiquinol + nitrate  (intracellular)
   Genes: MetaCyc_GJBK_1135_MONOMER

43. MNXR62045_i, EC 1.6.5.3
   5 H(+) + NADH(2-) + L-glutamine residue <=> 4 H(+) + an ubiquinol + NAD(+)  (intracellular)
   Genes: MetaCyc_GJBK_192_MONOMER

44. MNXR61449_i, EC 1.10.2.2
   2 a reduced c-type cytochrome + L-glutamine residue <=> an ubiquinol + 2 ferricytochrome c  (intracellular)
   Genes: MetaCyc_GJBK_425_MONOMER or MetaCyc_GJBK_423_MONOMER or MetaCyc_GJBK_424_MONOMER

45. MNXR63900_i, EC 1.1.5.3
   L-glutamine residue + sn-glycerol 3-phosphate(2-) <=> an ubiquinol + glycerone phosphate  (intracellular)
   Genes: MetaCyc_GJBK_515_MONOMER

46. MNXR21689_i
   fluoroacetaldehyde + glycerone phosphate <=> 5-fluoro-5-deoxy-d-ribulose-1-phosphate  (intracellular)

47. MNXR21688_i, EC 5.3.1.-
   5-fluoro-5-deoxy-D-ribose-1-phosphate <=> 5-fluoro-5-deoxy-d-ribulose-1-phosphate  (intracellular)

48. MNXR55516_i, EC 1.1.5.3, 1.1.99.5
   Ubiquinone-8 + sn-glycerol 3-phosphate(2-) <=> ubiquinol-8 + glycerone phosphate  (intracellular)
   Genes: MetaCyc_GJBK_515_MONOMER

49. MNXR49865_i, EC 1.1.5.3
   glycerone phosphate + an electron-transfer-related quinol <=> an electron-transfer-related quinone + sn-glycerol 3-phosphate(2-)  (intracellular)
   Genes: MetaCyc_GJBK_515_MONOMER

50. MNXR49244_i, EC 1.1.5.-
   pyruvate + an electron-transfer-related quinol <=> an electron-transfer-related quinone + (R)-lactate  (intracellular)
   Genes: MetaCyc_GJBK_859_MONOMER

51. MNXR61446_i, EC 1.1.2.5
   2 H(+) + 2 a reduced cytochrome c-553 + pyruvate <=> 2 an oxidized cytochrome c-553 + (R)-lactate  (intracellular)
   Genes: MetaCyc_GJBK_859_MONOMER

52. Glycerophosphodiester glycerophosphohydrolase (MNXR59196_i), EC 3.1.4.46
   H2O + glycerol 1-phosphodiester <=> H(+) + sn-glycerol 3-phosphate(2-) + a primary alcohol  (intracellular)
   Genes: MetaCyc_GJBK_56_MONOMER

53. MNXR62107_i, EC 1.8.1.-
   H2O + NAD(+) + a primary alcohol <=> H(+) + NADH(2-) + alkyl hydroperoxide  (intracellular)
   Genes: MetaCyc_GJBK_351_MONOMER

54. MNXR63926_i, EC 1.11.1.15
   thioredoxin + alkyl hydroperoxide <=> thioredoxin disulfide + H2O + a primary alcohol  (intracellular)
   Genes: MetaCyc_GJBK_131_MONOMER

55. primary_alcohol:NADP+ oxidoreductase (MNXR14636_i), EC 1.1.1.2, 1.1.1.71
   H(+) + aldehyde + NADPH <=> NADP(+) + a primary alcohol  (intracellular)
   Genes: MetaCyc_GJBK_1293_MONOMER

56. phosphate-monoester phosphohydrolase (MNXR56440_i), EC 3.1.3.1, 3.1.3.2
   a primary alcohol + phosphate <=> phosphate monoester (0) + H2O  (intracellular)
   Genes: MetaCyc_GJBK_531_MONOMER or MetaCyc_GJBK_751_MONOMER

57. MNXR24130_i, EC 1.1.1.100
   H(+) + a 3-oxo-cis-Δ5-dodecenoyl-[acp] + NADPH <=> a 3R-hydroxy cis Δ5-dodecenoyl-[acp] + NADP(+)  (intracellular)
   Genes: MetaCyc_GJBK_1229_MONOMER

58. MNXR24131_i, EC 4.2.1.59
   a trans-Δ3-cis-Δ5-dodecenoyl-[acp] + H2O <=> a 3R-hydroxy cis Δ5-dodecenoyl-[acp]  (intracellular)

59. MNXR64011_i, EC 1.1.1.100
   H(+) + a cis,cis-delta13,31-3-oxo-C50:2-[acp] + NADPH <=> a cis,cis-delta13,31-3-hydroxy C50:2-[acp] + NADP(+)  (intracellular)
   Genes: MetaCyc_GJBK_1229_MONOMER

60. MNXR24442_i, EC 1.1.1.100
   NADPH + a 3-oxo-behenoyl-[acp] <=> NADP(+) + a (R)-3-hydroxybehenoyl-[acp]  (intracellular)
   Genes: MetaCyc_GJBK_1229_MONOMER

61. MNXR23868_i, EC 1.1.1.100
   H(+) + NADPH + a 3-oxo-octanoyl-[acp] <=> a (R)-3-hydroxyoctanoyl-[acp] + NADP(+)  (intracellular)

62. MNXR20007_i, EC 4.2.1.59
   H2O + a trans oct-2-enoyl-[acp] <=> a (R)-3-hydroxyoctanoyl-[acp]  (intracellular)

63. MNXR64037_i, EC 1.1.1.100
   H(+) + a cis,cis-delta9,21-3-oxo-C40:2-[acp] + NADPH <=> a cis,cis-delta9,21-3-hydroxyC40:2-[acp] + NADP(+)  (intracellular)
   Genes: MetaCyc_GJBK_1229_MONOMER

64. MNXR20967_i, EC 1.3.1.10
   H(+) + a trans-Δ3-cis-Δ7-tetradecenoyl-[acp] + NADPH <=> a cis-Δ7-tetradecenoyl-[acp] + NADP(+)  (intracellular)

65. MNXR37316_i, EC 2.3.1.41
   a 3-oxo-cis-Δ9-hexadecenoyl-[acp] + CO(2) + holo-[acyl-carrier protein] <=> a cis-Δ7-tetradecenoyl-[acp] + a malonyl-[acp]  (intracellular)
   Genes: MetaCyc_GJBK_574_MONOMER

66. MNXR62388_i, EC 2.3.1.180
   a 3-oxo-glutaryl-[acp] methyl ester + CoA + CO(2) <=> a malonyl-[acp] + malonyl-CoA methyl ester  (intracellular)

67. MNXR37790_i
   a 3-oxo-petroslinoyl-[acp] + CO(2) + holo-[acyl-carrier protein] <=> a Δ4-hexadecenoyl-[acp] + a malonyl-[acp]  (intracellular)

68. MNXR36778_i, EC 2.3.1.179
   a 3-oxo-cis-vaccenoyl-[acp] + CO(2) + holo-[acyl-carrier protein] <=> a palmitoleoyl-[acp] + a malonyl-[acp]  (intracellular)

69. MNXR37888_i, EC 3.1.2.14
   H2O + a palmitoleoyl-[acp] <=> H(+) + holo-[acyl-carrier protein] + palmitoleate  (intracellular)

70. MNXR63775_i, EC 3.1.2.14
   H2O + a stearoyl-[acp] <=> H(+) + stearate + holo-[acyl-carrier protein]  (intracellular)

71. MNXR37890_i, EC 3.1.2.14
   H(+) + cis-vaccenate + holo-[acyl-carrier protein] <=> a cis-vaccenoyl-[acp] + H2O  (intracellular)

72. MNXR23894_i
   H(+) + a cis-vaccen-2-enoyl-[acp] + NADPH <=> a cis-vaccenoyl-[acp] + NADP(+)  (intracellular)

73. MNXR23871_i, EC 1.1.1.100
   H(+) + NADPH + a 3-oxo-decanoyl-[acp] <=> NADP(+) + an (R)-3-hydroxydecanoyl-[acp]  (intracellular)

74. MNXR20342_i, EC 4.2.1.59
   H2O + a trans-Δ2-decenoyl-[acp] <=> an (R)-3-hydroxydecanoyl-[acp]  (intracellular)

75. MNXR64025_i, EC 1.1.1.100
   H(+) + a cis,cis-delta17,35-3-oxo-C54:2-[acp] + NADPH <=> a cis,cis-delta17,35-3-hydroxyC54:2-[acp] + NADP(+)  (intracellular)
   Genes: MetaCyc_GJBK_1229_MONOMER

76. MNXR20971_i, EC 1.3.1.10
   H(+) + a trans-Δ3-cis-Δ9-hexadecenoyl-[acp] + NADPH <=> NADP(+) + a palmitoleoyl-[acp]  (intracellular)

77. MNXR64058_i, EC 1.1.1.100
   H(+) + a cis,cis-delta5,17-3-oxo-C36:2-[acp] + NADPH <=> a cis,cis-delta5,17-3-hydroxyC36:2[acp] + NADP(+)  (intracellular)
   Genes: MetaCyc_GJBK_1229_MONOMER

78. MNXR20331_i, EC 1.3.1.10
   H(+) + a trans-2-enoyl-[acyl-carrier protein] + NADPH <=> NADP(+) + a 2,3,4-saturated fatty acyl-[acp]  (intracellular)

79. MNXR20330_i, EC 1.3.1.9
   H(+) + NADH(2-) + a trans-2-enoyl-[acyl-carrier protein] <=> a 2,3,4-saturated fatty acyl-[acp] + NAD(+)  (intracellular)

80. MNXR63931_i, EC 2.3.1.51
   a 1,2-diacylglycerol-3-phosphate + holo-[acyl-carrier protein] <=> 1-acyl-sn-glycerol 3-phosphate + a 2,3,4-saturated fatty acyl-[acp]  (intracellular)
   Genes: MetaCyc_GJBK_968_MONOMER

81. acyl-ACP:1-acyl-sn-glycerol-3-phosphate 2-O-acyltransferase (MNXR61131_i), EC 2.3.1.51
   a 1,2-diacylglycerol-3-phosphate + holo-[acyl-carrier protein] <=> 1-acyl-sn-glycerol 3-phosphate + acyl-[acyl-carrier protein]  (intracellular)
   Genes: MetaCyc_GJBK_968_MONOMER

82. acyl-ACP:sn-glycerol-3-phosphate 1-O-acyltransferase (MNXR61130_i), EC 2.3.1.15
   sn-glycerol 3-phosphate(2-) + acyl-[acyl-carrier protein] <=> 1-acyl-sn-glycerol 3-phosphate + holo-[acyl-carrier protein]  (intracellular)

83. MNXR38095_i, EC 2.3.1.129
   UDP-N-acetyl-alpha-D-glucosamine(2-) + an (3R)-3-hydroxymyristoyl-[acp] <=> UDP-3-O-[(3R)-3-hydroxytetradecanoyl]-N-acetyl-alpha-D-glucosamine + holo-[acyl-carrier protein]  (intracellular)
   Genes: MetaCyc_GJBK_43_MONOMER

84. MNXR38007_i, EC 2.3.1.51
   1-palmitoyl-sn-glycerol 3-phosphate + a palmitoyl-[acp] <=> dipalmitoyl phosphatidate + holo-[acyl-carrier protein]  (intracellular)
   Genes: MetaCyc_GJBK_968_MONOMER

85. MNXR37201_i, EC 2.3.1.-
   holo-[acyl-carrier protein] + Kdo2-lipid A(6-) <=> (KDO)2-(lauroyl)-lipid IVA + a myristoyl-[acp]  (intracellular)
   Genes: MetaCyc_GJBK_268_MONOMER

86. MNXR23953_i, EC 1.3.1.9
   H(+) + NADH(2-) + a trans tetradec-2-enoyl-[acp] <=> a myristoyl-[acp] + NAD(+)  (intracellular)

87. MNXR63797_i, EC 2.3.1.41
   H(+) + a myristoyl-[acp] + malonyl-CoA <=> CoA + CO(2) + a 3-oxo-palmitoyl-[acp]  (intracellular)
   Genes: MetaCyc_GJBK_574_MONOMER

88. MNXR37885_i, EC 2.3.1.41
   CO(2) + a 3-oxo-palmitoyl-[acp] + holo-[acyl-carrier protein] <=> a myristoyl-[acp] + a malonyl-[acp]  (intracellular)

89. MNXR19386_i, EC 2.3.1.180
   CoA + CO(2) + an acetoacetyl-[acp] <=> acetyl-CoA(4-) + a malonyl-[acp]  (intracellular)
   Genes: MetaCyc_GJBK_767_MONOMER

90. MNXR37931_i
   a cis-Δ3-decenoyl-[acp] + a malonyl-[acp] <=> a 3-oxo-cis-Δ5-dodecenoyl-[acp] + CO(2) + holo-[acyl-carrier protein]  (intracellular)
   Genes: MetaCyc_GJBK_767_MONOMER

91. MNXR38093_i, EC 2.3.1.191
   H(+) + UDP-2,3-bis(3-hydroxytetradecanoyl)-D-glucosamine(2-) + holo-[acyl-carrier protein] <=> UDP-3-O-[(3R)-3-hydroxytetradecanoyl]-D-glucosamine(1-) + an (3R)-3-hydroxymyristoyl-[acp]  (intracellular)
   Genes: MetaCyc_GJBK_1370_MONOMER

92. MNXR23879_i, EC 4.2.1.59
   H2O + a trans tetradec-2-enoyl-[acp] <=> an (3R)-3-hydroxymyristoyl-[acp]  (intracellular)
   Genes: MetaCyc_GJBK_42_MONOMER

93. MNXR23878_i, EC 1.1.1.100
   H(+) + NADPH + a 3-oxo-myristoyl-[acp] <=> NADP(+) + an (3R)-3-hydroxymyristoyl-[acp]  (intracellular)

94. MNXR23874_i, EC 1.1.1.100
   H(+) + NADPH + a 3-oxo-dodecanoyl-[acp] <=> a (R)-3-hydroxydodecanoyl-[acp] + NADP(+)  (intracellular)

95. MNXR23875_i, EC 4.2.1.59
   H2O + a trans dodec-2-enoyl-[acp] <=> a (R)-3-hydroxydodecanoyl-[acp]  (intracellular)

96. MNXR64075_i, EC 1.1.1.100
   H(+) + a cis,cis-delta11,23-3-oxo-C42:2-[acp] + NADPH <=> a cis,cis-delta11,23-3-hydroxyC42:2-[acp] + NADP(+)  (intracellular)
   Genes: MetaCyc_GJBK_1229_MONOMER

97. RXN-14014
   (4S)-4-hydroxy-2,3,4,5-tetrahydro-(2S)-dipicolinate + NADPH + H(+) <=> (S)-2,3,4,5-tetrahydrodipicolinate(2-) + NADP(+) + H2O  (intracellular)
   Genes: MetaCyc_GJBK_1002_MONOMER

98. MNXR3146_i, EC 1.1.1.86
   H(+) + (S)-2-hydroxy-2-ethyl-3-oxobutanoate + NADPH <=> (2R,3R)-2,3-dihydroxy-3-methylpentanoate + NADP(+)  (intracellular)
   Genes: MetaCyc_GJBK_1209_MONOMER

99. RXN-14023
   glycolaldehyde + H(+) + NADPH <=> ethylene glycol + NADP(+)  (intracellular)
   Genes: MetaCyc_GJBK_1293_MONOMER

100. MNXR62701_i
   H(+) + NADPH + selenodiglutathione(2-) <=> H(+) + NADP(+) + glutathione + glutathioselenol(1-)  (intracellular)

101. MNXR62703_i
   H(+) + NADPH + glutathioselenol(1-) <=> NADP(+) + glutathione + hydrogen selenide  (intracellular)

102. MNXR62674_i, EC 1.8.4.9
   3 H(+) + selenous acid + AMP + glutathione disulfide(2-) <=> 2 H(+) + adenosine 5'-phosphoselenate + 2 glutathione  (intracellular)

103. MNXR23659_i, EC 2.3.2.2
   hypoglycin A + glutathione <=> hypoglycin B + L-cysteinylglycine  (intracellular)
   Genes: MetaCyc_GJBK_828_MONOMER

104. MNXR63963_i, EC 1.16.1.9
   H(+) + 2 ferric (2,3-dihydroxybenzoylserine)3 + NADPH <=> 2 Fe(2+) + NADP(+) + 2 (2,3-dihydroxybenzoylserine)3  (intracellular)
   Genes: MetaCyc_GJBK_75_MONOMER

105. MNXR63954_i, EC 1.16.1.9
   H(+) + 2 iron chelate + NADPH <=> 2 Fe(2+) + NADP(+) + 2 a siderophore  (intracellular)
   Genes: MetaCyc_GJBK_75_MONOMER

106. MNXR24132_i, EC 1.3.1.10
   H(+) + a trans-Δ3-cis-Δ5-dodecenoyl-[acp] + NADPH <=> a cis-Δ5-dodecenoyl-[acp] + NADP(+)  (intracellular)

107. MNXR37315_i, EC 2.3.1.41
   a 3-oxo-cis-Δ7-tetradecenoyl-[acp] + CO(2) + holo-[acyl-carrier protein] <=> a cis-Δ5-dodecenoyl-[acp] + a malonyl-[acp]  (intracellular)
   Genes: MetaCyc_GJBK_574_MONOMER

108. MNXR37884_i, EC 2.3.1.41
   CO(2) + a 3-oxo-myristoyl-[acp] + holo-[acyl-carrier protein] <=> a dodecanoyl-[acp] + a malonyl-[acp]  (intracellular)
   Genes: MetaCyc_GJBK_574_MONOMER

109. MNXR37881_i, EC 2.3.1.41
   CO(2) + a 3-oxo-octanoyl-[acp] + holo-[acyl-carrier protein] <=> a malonyl-[acp] + a hexanoyl-[acp]  (intracellular)
   Genes: MetaCyc_GJBK_574_MONOMER

110. MNXR62017_i, EC 2.3.1.39
   H(+) + holo-[acyl-carrier protein] + malonyl-CoA <=> CoA + a malonyl-[acp]  (intracellular)
   Genes: MetaCyc_GJBK_1461_MONOMER

111. MNXR24531_i, EC 2.3.1.41
   CoA + CO(2) + a 3-oxo-behenoyl-[acp] <=> icosanoyl-CoA(4-) + a malonyl-[acp]  (intracellular)
   Genes: MetaCyc_GJBK_767_MONOMER or MetaCyc_GJBK_574_MONOMER

112. MNXR37882_i, EC 2.3.1.41
   CO(2) + a 3-oxo-decanoyl-[acp] + holo-[acyl-carrier protein] <=> an octanoyl-[acp] + a malonyl-[acp]  (intracellular)
   Genes: MetaCyc_GJBK_574_MONOMER

113. MNXR23950_i, EC 1.3.1.9
   H(+) + NADH(2-) + a trans oct-2-enoyl-[acp] <=> an octanoyl-[acp] + NAD(+)  (intracellular)

114. MNXR63794_i, EC 2.3.1.41
   H(+) + an octanoyl-[acp] + malonyl-CoA <=> CoA + CO(2) + a 3-oxo-decanoyl-[acp]  (intracellular)
   Genes: MetaCyc_GJBK_574_MONOMER

115. MNXR61480_i, EC 1.2.7.3
   CO(2) + 2 reduced ferredoxin + succinyl-CoA <=> CoA + 2 oxidized ferredoxin + 2-oxoglutarate  (intracellular)

116. L-Lysine:2-oxoglutarate 6-aminotransferase (MNXR33709_i), EC 2.6.1.36
   2-oxoglutarate + L-lysinium(1+) <=> allysine zwitterion + L-glutamate  (intracellular)

117. MNXR3069_i, EC 1.1.1.42
   D-threo-isocitrate(3-) + NADP(+) <=> CO(2) + 2-oxoglutarate + NADPH  (intracellular)
   Genes: MetaCyc_GJBK_426_MONOMER

118. MNXR19607_i, EC 1.2.4.2
   2 H(+) + a [2-oxoglutarate dehydrogenase E2 protein] N6-lipoyl-L-lysine + 2-oxoglutarate <=> a [2-oxoglutarate dehydrogenase E2 protein] N6-S-succinyldihydrolipoyl-L-lysine + CO(2)  (intracellular)

119. MNXR63852_i, EC 2.3.1.61
   H(+) + a [2-oxoglutarate dehydrogenase E2 protein] N6-dihydrolipoyl-L-lysine + succinyl-CoA <=> CoA + a [2-oxoglutarate dehydrogenase E2 protein] N6-S-succinyldihydrolipoyl-L-lysine  (intracellular)

120. MNXR62640_i, EC 2.5.1.3
   2 H(+) + 2-Methyl-4-amino-5-hydroxymethylpyrimidine diphosphate + 2-(2-carboxy-4-methylthiazol-5-yl)ethyl phosphate <=> diphosphate(3-) + CO(2) + thiamine(1+) monophosphate(2-)  (intracellular)

121. R09094 (MNXR55423_i)
   H(+) + formate <=> CO(2) + H2  (intracellular)
   Genes: MetaCyc_GJBK_1126_MONOMER

122. MNXR24112_i, EC 1.2.4.1
   H(+) + pyruvate + a [pyruvate dehydrogenase E2 protein] N6-lipoyl-L-lysine <=> CO(2) + a [pyruvate dehydrogenase E2 protein] N6-S-acetyldihydrolipoyl-L-lysine  (intracellular)

123. MNXR62612_i
   Thiamine diphosphate + a [pyruvate dehydrogenase E2 protein] N6-S-acetyldihydrolipoyl-L-lysine <=> a [pyruvate dehydrogenase E2 protein] N6-lipoyl-L-lysine + 2-Hydroxyethyl-ThPP  (intracellular)

124. 2-Acetolactate pyruvate-lyase (carboxylating) (MNXR56370_i), EC 2.2.1.6
   pyruvate + 2-Hydroxyethyl-ThPP <=> H(+) + 2-acetyllactate + Thiamine diphosphate  (intracellular)
   Genes: HMU11770 or HMU11780

125. MNXR57101_i, EC 2.7.6.2
   H(+) + AMP + Thiamine diphosphate <=> ATP + thiamine(1+)  (intracellular)
   Genes: MetaCyc_GJBK_1282_MONOMER

126. MNXR5047_i, EC 3.1.3.2
   H2O + thiamine(1+) monophosphate(2-) <=> thiamine(1+) + phosphate  (intracellular)
   Genes: MetaCyc_GJBK_531_MONOMER or MetaCyc_GJBK_751_MONOMER

127. MNXR20389_i, EC 1.4.4.2
   glycine + a [glycine-cleavage complex H protein] N6-lipoyl-L-lysine <=> a [glycine-cleavage complex H protein] N6-aminomethyldihydrolipoyl-L-lysine + CO(2)  (intracellular)

128. MNXR20390_i, EC 2.1.2.10
   a [glycine-cleavage complex H protein] N6-aminomethyldihydrolipoyl-L-lysine + (6S)-5,6,7,8-tetrahydrofolate <=> a [glycine-cleavage complex H protein] N6-dihydrolipoyl-L-lysine + NH4(+) + (6R)-5,10-methylenetetrahydrofolate  (intracellular)

129. MNXR23378_i, EC 1.8.1.4
   H(+) + NADH(2-) + a [glycine-cleavage complex H protein] N6-lipoyl-L-lysine <=> a [glycine-cleavage complex H protein] N6-dihydrolipoyl-L-lysine + NAD(+)  (intracellular)

130. RXN-13872
   NAD(+) <=> cyclic ADP-ribose: C15H20N5O13P2 + nicotinamide  (intracellular)

131. RXN-13873
   cyclic ADP-ribose: C15H20N5O13P2 + H2O <=> ADP-D-ribose + H(+)  (intracellular)

132. MNXR23934_i, EC 1.3.1.9
   H(+) + NADH(2-) + a trans-octadec-2-enoyl-[acp] <=> a stearoyl-[acp] + NAD(+)  (intracellular)

133. MNXR23091_i, EC 1.2.1.-
   2 H2O + L-1-piperideine-6-carboxylate + NAD(+) <=> H(+) + NADH(2-) + L-2-aminoadipate  (intracellular)

134. fluoroacetaldehyde:NAD+ oxidoreductase (MNXR8037_i), EC 1.2.1.69
   H2O + fluoroacetaldehyde + NAD(+) <=> 2 H(+) + NADH(2-) + fluoroacetate  (intracellular)

135. MNXR22348_i
   NADH(2-) + H2O <=> (6S)-6beta-hydroxy-1,4,5,6-tetrahydronicotinamide adenine dinucleotide  (intracellular)

136. MNXR23954_i, EC 1.3.1.9
   H(+) + NADH(2-) + a trans hexadecenoyl-[acp] <=> a palmitoyl-[acp] + NAD(+)  (intracellular)

137. MNXR37887_i, EC 3.1.2.14
   H2O + a palmitoyl-[acp] <=> H(+) + palmitate + holo-[acyl-carrier protein]  (intracellular)

138. MNXR37883_i, EC 2.3.1.41
   CO(2) + a 3-oxo-dodecanoyl-[acp] + holo-[acyl-carrier protein] <=> a decanoyl-[acp] + a malonyl-[acp]  (intracellular)
   Genes: MetaCyc_GJBK_574_MONOMER

139. MNXR23951_i, EC 1.3.1.9
   H(+) + NADH(2-) + a trans-Δ2-decenoyl-[acp] <=> a decanoyl-[acp] + NAD(+)  (intracellular)

140. MNXR63795_i, EC 2.3.1.41
   H(+) + a decanoyl-[acp] + malonyl-CoA <=> CoA + CO(2) + a 3-oxo-dodecanoyl-[acp]  (intracellular)
   Genes: MetaCyc_GJBK_574_MONOMER

141. MNXR63796_i, EC 2.3.1.41
   H(+) + a dodecanoyl-[acp] + malonyl-CoA <=> CoA + CO(2) + a 3-oxo-myristoyl-[acp]  (intracellular)
   Genes: MetaCyc_GJBK_574_MONOMER

142. MNXR63219_i
   H(+) + a 2(R)-hydroperoxy fatty acid <=> CO(2) + H2O + fatty aldehyde  (intracellular)

143. MNXR63792_i, EC 2.3.1.41
   H(+) + a butyryl-[acp] + malonyl-CoA <=> CoA + CO(2) + a 3-oxo-hexanoyl-[acp]  (intracellular)
   Genes: MetaCyc_GJBK_574_MONOMER

144. MNXR37880_i, EC 2.3.1.41
   CO(2) + a 3-oxo-hexanoyl-[acp] + holo-[acyl-carrier protein] <=> a butyryl-[acp] + a malonyl-[acp]  (intracellular)
   Genes: MetaCyc_GJBK_574_MONOMER

145. MNXR23948_i, EC 1.3.1.9
   H(+) + NADH(2-) + a crotonyl-[acp] <=> a butyryl-[acp] + NAD(+)  (intracellular)

146. MNXR23952_i, EC 1.3.1.9
   H(+) + NADH(2-) + a trans dodec-2-enoyl-[acp] <=> a dodecanoyl-[acp] + NAD(+)  (intracellular)

147. MNXR23949_i, EC 1.3.1.9
   H(+) + NADH(2-) + a trans hex-2-enoyl-[acp] <=> a hexanoyl-[acp] + NAD(+)  (intracellular)

148. MNXR63793_i, EC 2.3.1.41
   H(+) + a hexanoyl-[acp] + malonyl-CoA <=> CoA + CO(2) + a 3-oxo-octanoyl-[acp]  (intracellular)
   Genes: MetaCyc_GJBK_574_MONOMER

149. MNXR64018_i, EC 2.3.1.41
   a cis-delta19-C38:1-[acp] + a malonyl-[acp] <=> a cis-delta21-3-oxo-C40:1-[acp] + CO(2) + holo-[acyl-carrier protein]  (intracellular)
   Genes: MetaCyc_GJBK_574_MONOMER

150. MNXR64043_i, EC 1.1.1.100
   H(+) + a cis-delta21-3-oxo-C40:1-[acp] + NADPH <=> a cis-delta21-3-hydroxyC40:1-[acp] + NADP(+)  (intracellular)

151. MNXR62989_i, EC 1.1.1.100
   H(+) + NADPH + 3-oxo-docosapentaenoyl-CoA <=> NADP(+) + 3-hydroxy-docosapentaenoyl-CoA  (intracellular)
   Genes: MetaCyc_GJBK_1229_MONOMER